GCA_029023785.1 (dienerlab/2026_strain_course): glycerophosphodiester degradation
Organism: an organism or community that the file does not name
7 reactions and 1 gene.

- Glycerol-3-phosphate + Menaquinone 7 -> Glycerone-phosphate + mql7 in the cytosol. glycerol-3-phosphate dehydrogenase (menaquinone 7) (EC 1.1.5.3), encoded by CP118955_1_324.
- Glycerol-3-phosphate + Ubiquinone-8 -> Glycerone-phosphate + Ubiquinol-8 in the cytosol. sn-glycerol 3-phosphate:ubiquinone-8 oxidoreductase (EC 1.1.5.3), encoded by CP118955_1_324.
- Glycerol-3-phosphate + Menaquinone 8 -> Glycerone-phosphate + Menaquinol 8 in the cytosol. glycerol-3-phosphate dehydrogenase (menaquinone-8) (EC 1.1.5.3), encoded by CP118955_1_324.
- Glycerol-3-phosphate + 2-Demethylmenaquinone 8 -> Glycerone-phosphate + 2-Demethylmenaquinol 8 in the cytosol. anaerobic glycerol-3-phosphate dehydrogenase (EC 1.1.5.3), encoded by CP118955_1_324.
- Glycerol-3-phosphate + methylmenaquinone 7 -> Glycerone-phosphate + methymenaquinol 7 in the cytosol. glycerol-3-phosphate dehydrogenase (methylmenaquinone 7) (EC 1.1.5.3), encoded by CP118955_1_324.
- Glycerol-3-phosphate + Q -> Glycerone-phosphate + QH2 in the cytosol. sn-glycerol 3-phosphate:ubiquinone oxidoreductase (EC 1.1.5.3), encoded by CP118955_1_324.
- Glycerol-3-phosphate + Chinone -> Glycerone-phosphate + Quinol in the cytosol. sn-glycerol 3-phosphate:quinone oxidoreductase (EC 1.1.5.3), encoded by CP118955_1_324.